Lactobacillus rhamnosus L35 (Tjmoutinho/Lactobacillus): Sphingolipid metabolism
Organism: Lacticaseibacillus rhamnosus
4 reactions and 3 genes.
The model file names no subsystems; reactions are grouped by the subsystem or pathway that their identifiers have in BiGG, VMH, KEGG or MetaCyc, so a group may be only a fragment of its pathway.

1. beta-D-Galactosyl-1,4-beta-D-glucosylceramide galactohydrolase (rxn11567_c), EC 3.2.1.23
   H2O + LacCer ⇌ Galactose + Glucocerebroside  (cytosol)
   Genes: 1390383_._3_._peg_._2102

2. beta-D-Galactosyl-1,4-beta-D-glucosylceramide galactohydrolase (rxn02409_c), EC 3.2.1.23
   H2O + LacCer ⇌ beta D-Galactose + Glucocerebroside  (cytosol)
   Genes: 1390383_._3_._peg_._2102

3. Sphingomyelin cholinephosphohydrolase (rxn01844_c), EC 3.1.4.12
   H2O + Sphingomyelin ⇌ H+ + Ceramide + Phosphocholine  (cytosol)
   Genes: 1390383_._3_._peg_._1102

4. Acylneuraminyl hydrolase (rxn02821_c), EC 3.2.1.18
   Neu5Ac + Cerebroside ⇌ H2O + GM4  (cytosol)
   Genes: 1390383_._3_._peg_._1812